A KEGG organism pathway
Organism: Streptococcus sp. A12 (Prokaryotes > Bacteria > Bacilli > Streptococcus)
Derived from the reference map by orthology, which does not show that the pathway is active here.

[Reactions]
- Catechol => 2-Hydroxymuconate semialdehyde. Catechol + Oxygen <=> 2-Hydroxymuconate semialdehyde (R00816, EC 1.13.11.2). Catalysed by catechol 2,3-dioxygenase: ATM98_03690.
- 2-Hydroxymuconate <=> gamma-Oxalocrotonate (R03966, EC 5.3.2.6). Catalysed by 4-oxalocrotonate tautomerase: ATM98_02560.
- 3-Sulfocatechol => 2-Hydroxymuconate. 3-Sulfocatechol + Oxygen + H2O <=> 2-Hydroxymuconate + Sulfite (R07795, EC 1.13.11.2). Catalysed by catechol 2,3-dioxygenase: ATM98_03690.

Name of this pathway: Benzoate degradation - Streptococcus sp. A12
KEGG pathway stra00362
Class: Metabolism > Xenobiotics biodegradation and metabolism
